Cardiolipin Biosynthesis CL(20:3(11Z,14Z,17Z)/16:1(9Z)/22:5(7Z,10Z,13Z,16Z,19Z)/20:4(5Z,8Z,11Z,14Z)) (SMP0236354)

Organism: Homo sapiens
Category: Metabolite Pathway / Metabolic

Reactions among these elements:
1. Dihydroxyacetone phosphate + NADH => Glycerol 3-phosphate + NAD; catalyst: Glycerol-3-phosphate dehydrogenase [NAD(+)], cytoplasmic (GPD1)

Proteins:
Glycerol-3-phosphate dehydrogenase [NAD(+)], cytoplasmic (GPD1, P21695); 1-Acyl-sn-glycerol-3-phosphate acyltransferase epsilon (AGPAT5, Q9NUQ2); Phosphatidate cytidylyltransferase 2 (CDS2, O95674); CDP-diacylglycerol--glycerol-3-phosphate 3-phosphatidyltransferase, mitochondrial (PGS1, Q32NB8); Phosphatidylglycerophosphatase and protein-tyrosine phosphatase 1 (PTPMT1, Q8WUK0); Cardiolipin synthase (CRLS1, Q9UJA2); Glycerol-3-phosphate acyltransferase

Genes in the diagram:
GPAM

Metabolites:
CDP-DG(22:5(7Z,10Z,13Z,16Z,19Z)/20:4(5Z,8Z,11Z,14Z)); Coenzyme A; Cytidine monophosphate; Cytidine triphosphate; Dihydroxyacetone phosphate; Eicosatrienoyl-CoA; Glycerol 3-phosphate; Hydrogen Ion; NAD; NADH; Palmitoleyl-CoA; PG(16:0/16:0); Phosphate; Pyrophosphate; Water

Summary:
Cardiolipin (CL) is an important component of the inner mitochondrial membrane where it constitutes about 20% of the total lipid composition. It is essential for the optimal function of numerous enzymes that are involved in mitochondrial energy metabolism (Wikipedia). Cardiolipin biosynthesis occurs mainly in the mitochondria, but there also exists an alternative synthesis route for CDP-diacylglycerol that takes place in the endoplasmic reticulum. This second route may supplement this pathway. All membrane-localized enzymes are coloured dark green in the image. First, dihydroxyacetone phosphate (or glycerone phosphate) from glycolysis is used by the cytosolic enzyme glycerol-3-phosphate dehydrogenase [NAD(+)] to synthesize sn-glycerol 3-phosphate. Second, the mitochondrial outer membrane enzyme glycerol-3-phosphate acyltransferase esterifies an acyl-group to the sn-1 position of sn-glycerol 3-phosphate to form 1-acyl-sn-glycerol 3-phosphate (lysophosphatidic acid or LPA). Third, the enzyme 1-acyl-sn-glycerol-3-phosphate acyltransferase converts LPA into phosphatidic acid (PA or 1,2-diacyl-sn-glycerol 3-phosphate) by esterifying an acyl-group to the sn-2 position of the glycerol backbone. PA is then transferred to the inner mitochondrial membrane to continue cardiolipin synthesis. Fourth, magnesium-dependent phosphatidate cytidylyltransferase catalyzes the conversion of PA into CDP-diacylglycerol. Fifth, CDP-diacylglycerol--glycerol-3-phosphate 3-phosphatidyltransferase synthesizes phosphatidylglycerophosphate (PGP). Sixth, phosphatidylglycerophosphatase and protein-tyrosine phosphatase dephosphorylates PGP to form phosphatidylglycerol (PG). Last, cardiolipin synthase catalyzes the synthesis of cardiolipin by transferring a phosphatidyl group from a second CDP-diacylglycerol to PG. It requires a divalent metal cation cofactor.

References:
PMID 16678169, PMID 21173190, PMID 22409430, PMID 18238778, PMID 16460752, PMID 24549054, PMID 7772607, PMID 14702039, PMID 17974005